1496.2126.PATRIC.KEGGprot.bhi (csbl/cdifficile_diet_interactions): D-Alanine metabolism
Organism: an organism or community that the file does not name
3 reactions and 6 genes.
The model file names no subsystems; reactions are grouped by the subsystem or pathway that their identifiers have in BiGG, VMH, KEGG or MetaCyc, so a group may be only a fragment of its pathway.
The model names genes by KEGG entries, such as hsc:HVS_14240. These are probably homologs, not this organism's own genes.

1. ALAR, EC 5.1.1.1
   L-Alanine ⇌ D-Alanine  (cytosol)
   Genes: hsc:HVS_14240 or cdf:CD630_34630

2. ALAALAr, EC 6.3.2.4
   ATP + 2 D-Alanine → Ala-Ala + ADP + Phosphate + H+  (cytosol)
   Genes: cdf:CD630_14080 or mmn:midi_01206

3. D-Alanine:poly(ribitol phosphate) ligase (AMP-forming), EC 6.1.1.13
   (Ribitol phosphate)n + ATP + D-Alanine ⇌ O-D-Alanyl-poly(ribitol phosphate) + PPi + AMP + H+  (cytosol)
   Genes: cdc:CD196_2697 or cdc:CD196_2695